Path2Models BMID000000140619: Amino sugar and nucleotide sugar metabolism
Organism: Bacillus cereus F837/76
37 reactions and 65 genes.
The model assigns no subsystems; reactions are grouped by the KEGG pathway of their KEGG reaction, so a group may be only a fragment of its pathway. Arrows are two-way because the pipeline did not curate directions.

1. UDP-glucose 4-epimerase, EC 5.1.3.2
   UDP-D-glucose(2-) <=> UDP-alpha-D-galactose  (intracellular)
   Genes: bcf_02480 or bcf_26385 or bcf_27365 or MetaCyc_GHGC_1178_MONOMER or MetaCyc_GHGC_5277_MONOMER or MetaCyc_GHGC_5473_MONOMER

2. UDP-glucose:alpha-D-galactose-1-phosphate uridylyltransferase, EC 2.7.7.12
   alpha-D-galactose 1-phosphate(2-) + UDP-D-glucose(2-) <=> alpha-D-glucose 1-phosphate(2-) + UDP-alpha-D-galactose  (intracellular)
   Genes: MetaCyc_GHGC_254_MONOMER

3. alpha-D-Glucose 1-phosphate 1,6-phosphomutase, EC 5.4.2.10, 5.4.2.2, 5.4.2.5, 5.4.2.6, 5.4.2.8
   alpha-D-glucose 6-phosphate(2-) <=> alpha-D-glucose 1-phosphate(2-)  (intracellular)
   Genes: bcf_24665 or MetaCyc_GHGC_4933_MONOMER

4. UTP:alpha-D-glucose-1-phosphate uridylyltransferase, EC 2.7.7.9
   H(+) + diphosphate(3-) + UDP-D-glucose(2-) <=> H(+) + UTP (3-) + alpha-D-glucose 1-phosphate(2-)  (intracellular)
   Genes: bcf_24660 or bcf_26445 or MetaCyc_GHGC_4932_MONOMER or MetaCyc_GHGC_5289_MONOMER

5. ATP:alpha-D-glucose-1-phosphate adenylyltransferase, EC 2.7.7.27
   H(+) + ATP + alpha-D-glucose 1-phosphate(2-) <=> diphosphate(3-) + ADP-D-glucose  (intracellular)
   Genes: bcf_24390 or bcf_24395 or MetaCyc_GHGC_4879_MONOMER

6. GTP:alpha-D-mannose-1-phosphate guanylyltransferase, EC 2.7.7.13
   H(+) + GTP + alpha-D-mannose 1-phosphate(2-) <=> diphosphate(3-) + GDP-alpha-D-mannose  (intracellular)
   Genes: bcf_21215 or bcf_26405 or MetaCyc_GHGC_4243_MONOMER

7. GDP:D-mannose-1-phosphate guanylyltransferase, EC 2.7.7.22
   H(+) + GDP-alpha-D-mannose + phosphate <=> H(+) + GDP(2-) + alpha-D-mannose 1-phosphate(2-)  (intracellular)
   Genes: bcf_21215 or bcf_26405 or MetaCyc_GHGC_4243_MONOMER or MetaCyc_GHGC_5281_MONOMER

8. D-mannose 6-phosphate 1,6-phosphomutase, EC 5.4.2.8
   alpha-D-mannose 1-phosphate(2-) <=> D-mannopyranose 6-phosphate(2-)  (intracellular)
   Genes: bcf_21215 or MetaCyc_GHGC_194_MONOMER

9. D-mannose-6-phosphate aldose-ketose-isomerase, EC 5.3.1.8
   beta-D-fructofuranose 6-phosphate(2-) <=> D-mannopyranose 6-phosphate(2-)  (intracellular)
   Genes: bcf_26370 or bcf_26400 or MetaCyc_GHGC_2908_MONOMER or MetaCyc_GHGC_3237_MONOMER or MetaCyc_GHGC_5274_MONOMER or MetaCyc_GHGC_5280_MONOMER

10. GDP-D-mannose:NAD+ 6-oxidoreductase, EC 1.1.1.132
   H2O + 2 NAD(+) + GDP-alpha-D-mannose <=> 3 H(+) + 2 NADH(2-) + GDP-D-mannuronate  (intracellular)
   Genes: MetaCyc_GHGC_495_MONOMER

11. UDP-glucose:NAD+ 6-oxidoreductase, EC 1.1.1.22
   H2O + UDP-D-glucose(2-) + 2 NAD(+) <=> 3 H(+) + 2 NADH(2-) + UDP-alpha-D-glucuronate(3-)  (intracellular)
   Genes: bcf_26015 or bcf_26420 or MetaCyc_GHGC_495_MONOMER or MetaCyc_GHGC_5203_MONOMER or MetaCyc_GHGC_5284_MONOMER

12. UDP-N-acetylmuramate:NADP+ oxidoreductase, EC 1.1.1.158
   H(+) + NADH(2-) + UDP-N-acetyl-3-O-(1-carboxylatovinyl)-alpha-D-glucosamine <=> UDP-N-acetyl-alpha-D-muramate + NAD(+)  (intracellular)
   Genes: bcf_19420 or bcf_25455

13. UDP-N-acetylmuramate:NADP+ oxidoreductase, EC 1.1.1.158
   H(+) + UDP-N-acetyl-3-O-(1-carboxylatovinyl)-alpha-D-glucosamine + NADPH <=> NADP(+) + UDP-N-acetyl-alpha-D-muramate  (intracellular)
   Genes: bcf_19420 or bcf_25455 or MetaCyc_GHGC_1651_MONOMER or MetaCyc_GHGC_3884_MONOMER or MetaCyc_GHGC_5091_MONOMER

14. UTP:N-acetyl-alpha-D-glucosamine-1-phosphate uridylyltransferase, EC 2.7.7.23
   H(+) + diphosphate(3-) + UDP-N-acetyl-alpha-D-glucosamine(2-) <=> H(+) + UTP (3-) + N-acetyl-alpha-D-glucosamine 1-phosphate(2-)  (intracellular)
   Genes: bcf_00285 or MetaCyc_GHGC_57_MONOMER

15. Acetyl-CoA:D-glucosamine-1-phosphate N-acetyltransferase, EC 2.3.1.157
   H(+) + CoA + N-acetyl-alpha-D-glucosamine 1-phosphate(2-) <=> acetyl-CoA(4-) + alpha-D-glucosamine 1-phosphate(1-)  (intracellular)
   Genes: bcf_00285 or MetaCyc_GHGC_57_MONOMER

16. acetyl-CoA:D-glucosamine-6-phosphate N-acetyltransferase, EC 2.3.1.4
   H(+) + CoA + N-acetyl-D-glucosamine 6-phosphate <=> acetyl-CoA(4-) + 2-ammonio-2-deoxy-D-glucopyranose 6-phosphate(1-)  (intracellular)
   Genes: bcf_20165

17. L-glutamine:D-fructose-6-phosphate isomerase (deaminating), EC 2.6.1.16
   L-glutamine zwitterion + beta-D-fructofuranose 6-phosphate(2-) <=> 2-ammonio-2-deoxy-D-glucopyranose 6-phosphate(1-) + L-glutamate  (intracellular)
   Genes: bcf_00975 or bcf_20160 or MetaCyc_GHGC_195_MONOMER

18. D-glucosamine-6-phosphate aminohydrolase (ketol isomerizing), EC 3.5.99.6
   H2O + 2-ammonio-2-deoxy-D-glucopyranose 6-phosphate(1-) <=> NH4(+) + beta-D-fructofuranose 6-phosphate(2-)  (intracellular)
   Genes: bcf_20160 or bcf_00975 or MetaCyc_GHGC_4032_MONOMER

19. alpha-D-Glucose 6-phosphate ketol-isomerase, EC 5.3.1.9
   beta-D-fructofuranose 6-phosphate(2-) <=> alpha-D-glucose 6-phosphate(2-)  (intracellular)
   Genes: bcf_24560 or MetaCyc_GHGC_4912_MONOMER

20. Protein-N(pai)-phosphohistidine:sugar N(pai)-phosphotransferase, EC 2.7.1.69
   2 H(+) + alpha-D-glucose 6-phosphate(2-) + Protein histidine <=> D-glucopyranose + Protein N(pi)-phospho-L-histidine  (intracellular)
   Genes: bcf_02105 or bcf_26690

21. Protein-N(pai)-phosphohistidine:sugar N(pai)-phosphotransferase, EC 2.7.1.69
   2 H(+) + N-acetyl-beta-muramate 6-phosphate + Protein histidine <=> N-acetylmuramate + Protein N(pi)-phospho-L-histidine  (intracellular)
   Genes: bcf_26690

22. Protein-N(pai)-phosphohistidine:sugar N(pai)-phosphotransferase, EC 2.7.1.69
   2 H(+) + 2-ammonio-2-deoxy-D-glucopyranose 6-phosphate(1-) + Protein histidine <=> 2-ammonio-2-deoxy-D-glucopyranose + Protein N(pi)-phospho-L-histidine  (intracellular)
   Genes: bcf_20140

23. Protein-N(pai)-phosphohistidine:sugar N(pai)-phosphotransferase, EC 2.7.1.69
   2 H(+) + N-acetyl-D-glucosamine 6-phosphate + Protein histidine <=> N-acetyl-D-glucosamine + Protein N(pi)-phospho-L-histidine  (intracellular)
   Genes: bcf_02450

24. D-Mannitol:NAD+ 2-oxidoreductase, EC 3.2.1.14
   H2O + chitin <=> N-acetyl-D-glucosamine + chitin  (intracellular)
   Genes: bcf_02170 or bcf_18465

25. [1,4-(N-Acetyl-beta-D-glucosaminyl)]n glycanohydrolase, EC 3.2.1.14
   H2O + chitin <=> N-acetyl-D-glucosaminide + chitin  (intracellular)
   Genes: bcf_02170 or bcf_18465

26. ATP:alpha-D-glucose 6-phosphotransferase, EC 2.7.1.1, 2.7.1.2
   H(+) + alpha-D-glucose 6-phosphate(2-) + ADP <=> ATP + alpha-D-glucose  (intracellular)
   Genes: bcf_21195

27. Polyphosphate:D-glucose 6-phosphotransferase, EC 2.7.1.63
   an oligophosphate + alpha-D-glucose <=> an oligophosphate + alpha-D-glucose 6-phosphate(2-)  (intracellular)
   Genes: bcf_21195

28. ATP:D-fructose 6-phosphotransferase, EC 2.7.1.1, 2.7.1.4
   H(+) + ADP + beta-D-fructofuranose 6-phosphate(2-) <=> beta-D-fructofuranose + ATP  (intracellular)
   Genes: bcf_03970 or MetaCyc_GHGC_4239_MONOMER

29. N-Acetyl-D-glucosamine-6-phosphate amidohydrolase, EC 3.5.1.25
   H2O + N-acetyl-D-glucosamine 6-phosphate <=> acetate + 2-ammonio-2-deoxy-D-glucopyranose 6-phosphate(1-)  (intracellular)
   Genes: bcf_20165 or MetaCyc_GHGC_4033_MONOMER

30. D-Glucosamine 1-phosphate 1,6-phosphomutase, EC 5.4.2.10, 5.4.2.2
   alpha-D-glucosamine 1-phosphate(1-) <=> 2-ammonio-2-deoxy-D-glucopyranose 6-phosphate(1-)  (intracellular)
   Genes: bcf_00970 or MetaCyc_GHGC_194_MONOMER

31. UTP:alpha-D-galactose-1-phosphate uridylyltransferase, EC 2.7.7.10
   H(+) + diphosphate(3-) + UDP-alpha-D-galactose <=> H(+) + UTP (3-) + alpha-D-galactose 1-phosphate(2-)  (intracellular)
   Genes: MetaCyc_GHGC_254_MONOMER

32. UDP-N-acetyl-D-glucosamine 2-epimerase, EC 3.2.1.-, 3.2.1.183, 5.1.3.14
   H2O + UDP-N-acetyl-alpha-D-glucosamine(2-) <=> H(+) + UDP + N-acetyl-alpha-D-mannosamine  (intracellular)
   Genes: bcf_26010 or MetaCyc_GHGC_5202_MONOMER

33. ATP:N-acyl-D-mannosamine 6-phosphotransferase, EC 2.7.1.59, 2.7.1.60
   H(+) + N-acetyl-D-mannosamine-6-phosphate + ADP <=> ATP + N-acetyl-alpha-D-mannosamine  (intracellular)
   Genes: MetaCyc_GHGC_4239_MONOMER

34. UDP-N-acetyl-D-glucosamine 2-epimerase, EC 5.1.3.14
   UDP-N-acetyl-alpha-D-glucosamine(2-) <=> UDP-N-acetyl-alpha-D-mannosamine  (intracellular)
   Genes: bcf_26010 or MetaCyc_GHGC_5202_MONOMER

35. Phosphoenolpyruvate:UDP-N-acetyl-D-glucosamine 1-carboxyvinyl-transferase, EC 2.5.1.7
   UDP-N-acetyl-alpha-D-glucosamine(2-) + phosphoenolpyruvate <=> UDP-N-acetyl-3-O-(1-carboxylatovinyl)-alpha-D-glucosamine + phosphate  (intracellular)
   Genes: bcf_26515 or bcf_26775 or MetaCyc_GHGC_5303_MONOMER or MetaCyc_GHGC_5355_MONOMER

36. N-acetylmuramate 6-phosphate hydro-lyase (N-acetyl-D-glucosamine 6-phosphate forming), EC 4.2.1.126
   (R)-lactate + N-acetyl-D-glucosamine 6-phosphate <=> N-acetyl-beta-muramate 6-phosphate + H2O  (intracellular)
   Genes: bcf_04295 or MetaCyc_GHGC_859_MONOMER

37. N-Acetyl-D-glucosamine 6-phosphate 2-epimerase, EC 5.1.3.9
   N-acetyl-D-glucosamine 6-phosphate <=> N-acetyl-D-mannosamine-6-phosphate  (intracellular)

Genes: bcf_02105, bcf_26690, bcf_24560, MetaCyc_GHGC_4912_MONOMER, bcf_24665, MetaCyc_GHGC_4933_MONOMER, bcf_21195, bcf_24660, bcf_26445, MetaCyc_GHGC_4932_MONOMER, MetaCyc_GHGC_5289_MONOMER, bcf_26015, bcf_26420, MetaCyc_GHGC_495_MONOMER, MetaCyc_GHGC_5203_MONOMER, MetaCyc_GHGC_5284_MONOMER, bcf_03970, MetaCyc_GHGC_4239_MONOMER, bcf_26370, bcf_26400, MetaCyc_GHGC_2908_MONOMER, MetaCyc_GHGC_3237_MONOMER, MetaCyc_GHGC_5274_MONOMER, MetaCyc_GHGC_5280_MONOMER, bcf_21215, MetaCyc_GHGC_194_MONOMER, bcf_26405, MetaCyc_GHGC_4243_MONOMER, bcf_02480, bcf_26385, bcf_27365, MetaCyc_GHGC_1178_MONOMER, MetaCyc_GHGC_5277_MONOMER, MetaCyc_GHGC_5473_MONOMER, bcf_00975, bcf_20160, MetaCyc_GHGC_195_MONOMER, bcf_24390, bcf_24395, MetaCyc_GHGC_4879_MONOMER, bcf_00285, MetaCyc_GHGC_57_MONOMER, bcf_26010, MetaCyc_GHGC_5202_MONOMER, MetaCyc_GHGC_4032_MONOMER, bcf_20165, MetaCyc_GHGC_4033_MONOMER, bcf_00970, bcf_26515, bcf_26775, MetaCyc_GHGC_5303_MONOMER, MetaCyc_GHGC_5355_MONOMER, bcf_19420, bcf_25455, MetaCyc_GHGC_1651_MONOMER, MetaCyc_GHGC_3884_MONOMER, MetaCyc_GHGC_5091_MONOMER, bcf_04295, MetaCyc_GHGC_859_MONOMER, bcf_02170, bcf_18465, bcf_20140, bcf_02450, MetaCyc_GHGC_5281_MONOMER, MetaCyc_GHGC_254_MONOMER